A KEGG organism pathway
Organism: Massilia forsythiae (Prokaryotes > Bacteria > Betaproteobacteria > Massilia)
Projected from a reference pathway through KEGG orthologs, so not all of it need apply to this organism.
Only part of this genome's gene assignments is listed here.

Reaction sequence 1:
(1) D-Fructose 6-phosphate => D-Glucosamine 6-phosphate. L-Glutamine + D-Fructose 6-phosphate <=> L-Glutamate + D-Glucosamine 6-phosphate (R00768, EC 2.6.1.16). Catalysed by glutamine---fructose-6-phosphate transaminase (isomerizing): glmS (HH212_08160), HH212_17180.
(2) D-Glucosamine 6-phosphate => alpha-D-Glucosamine 1-phosphate. alpha-D-Glucosamine 1-phosphate <=> D-Glucosamine 6-phosphate (R02060, EC 5.4.2.10). Catalysed by phosphoglucosamine mutase: glmM (HH212_25195).
(3) alpha-D-Glucosamine 1-phosphate => N-Acetyl-alpha-D-glucosamine 1-phosphate. Acetyl-CoA + alpha-D-Glucosamine 1-phosphate <=> CoA + N-Acetyl-alpha-D-glucosamine 1-phosphate (R05332, EC 2.3.1.157). Catalysed by bifunctional UDP-N-acetylglucosamine pyrophosphorylase / glucosamine-1-phosphate N-acetyltransferase: glmU (HH212_08150).
(4) N-Acetyl-alpha-D-glucosamine 1-phosphate => UDP-N-acetyl-alpha-D-glucosamine. UTP + N-Acetyl-alpha-D-glucosamine 1-phosphate <=> Diphosphate + UDP-N-acetyl-alpha-D-glucosamine (R00416, EC 2.7.7.23). Catalysed by bifunctional UDP-N-acetylglucosamine pyrophosphorylase / glucosamine-1-phosphate N-acetyltransferase: glmU.
(5) UDP-N-acetyl-alpha-D-glucosamine => UDP-N-acetyl-3-(1-carboxyvinyl)-D-glucosamine. Phosphoenolpyruvate + UDP-N-acetyl-alpha-D-glucosamine <=> UDP-N-acetyl-3-(1-carboxyvinyl)-D-glucosamine + Orthophosphate (R00660, EC 2.5.1.7). Catalysed by UDP-N-acetylglucosamine 1-carboxyvinyltransferase: murA (HH212_08805).
(6) UDP-N-acetyl-3-(1-carboxyvinyl)-D-glucosamine => UDP-N-acetylmuramate. UDP-N-acetylmuramate + NAD+ <=> UDP-N-acetyl-3-(1-carboxyvinyl)-D-glucosamine + NADH + H+ (R03191, EC 1.3.1.98). Catalysed by UDP-N-acetylmuramate dehydrogenase: murB (HH212_00565). Alternatively: UDP-N-acetylmuramate + NADP+ <=> UDP-N-acetyl-3-(1-carboxyvinyl)-D-glucosamine + NADPH + H+ (R03192, EC 1.3.1.98). Catalysed by UDP-N-acetylmuramate dehydrogenase: murB.

Reaction sequence 2:
(1) D-Ribulose 5-phosphate => D-Arabinose 5-phosphate. D-Arabinose 5-phosphate <=> D-Ribulose 5-phosphate (R01530, EC 5.3.1.13). Catalysed by arabinose-5-phosphate isomerase: HH212_05915.
(2) D-Arabinose 5-phosphate => 3-Deoxy-D-manno-octulosonate 8-phosphate. 3-Deoxy-D-manno-octulosonate 8-phosphate + Orthophosphate <=> Phosphoenolpyruvate + D-Arabinose 5-phosphate + H2O (R03254, EC 2.5.1.55). Catalysed by 2-dehydro-3-deoxyphosphooctonate aldolase (KDO 8-P synthase): kdsA (HH212_14400).
(3) 3-Deoxy-D-manno-octulosonate 8-phosphate => 3-Deoxy-D-manno-octulosonate. 3-Deoxy-D-manno-octulosonate 8-phosphate + H2O <=> 3-Deoxy-D-manno-octulosonate + Orthophosphate (R03350, EC 3.1.3.45). Catalysed by 3-deoxy-D-manno-octulosonate 8-phosphate phosphatase (KDO 8-P phosphatase): HH212_05910.
(4) 3-Deoxy-D-manno-octulosonate => CMP-3-deoxy-D-manno-octulosonate. CTP + 3-Deoxy-D-manno-octulosonate <=> Diphosphate + CMP-3-deoxy-D-manno-octulosonate (R03351, EC 2.7.7.38). Catalysed by 3-deoxy-manno-octulosonate cytidylyltransferase (CMP-KDO synthetase): kdsB (HH212_01085).

Reaction sequence 3:
(1) D-Glucose 1-phosphate => dTDP-glucose. dTTP + D-Glucose 1-phosphate <=> Diphosphate + dTDP-glucose (R02328, EC 2.7.7.24). Catalysed by glucose-1-phosphate thymidylyltransferase: rfbA (HH212_13450).
(2) dTDP-glucose => dTDP-4-oxo-6-deoxy-D-glucose. dTDP-glucose <=> dTDP-4-oxo-6-deoxy-D-glucose + H2O (R06513, EC 4.2.1.46). Catalysed by dTDP-glucose 4,6-dehydratase: rfbB (HH212_13440).
(3) dTDP-4-oxo-6-deoxy-D-glucose <=> dTDP-4-dehydro-beta-L-rhamnose (R06514, EC 5.1.3.13). Catalysed by dTDP-4-dehydrorhamnose 3,5-epimerase: rfbC (HH212_13455).
(4) dTDP-4-dehydro-beta-L-rhamnose => dTDP-L-rhamnose. dTDP-L-rhamnose + NADP+ <=> dTDP-4-dehydro-beta-L-rhamnose + NADPH + H+ (R02777, EC 1.1.1.133). Catalysed by dTDP-4-dehydrorhamnose reductase: HH212_01700, HH212_12380, rfbD (HH212_13445).

Reaction sequence 4:
(1) 1,6-Anhydro-N-acetyl-beta-muramate => N-Acetylmuramic acid 6-phosphate. ATP + 1,6-Anhydro-N-acetyl-beta-muramate + H2O <=> ADP + N-Acetylmuramic acid 6-phosphate (R12755, EC 2.7.1.170). Catalysed by anhydro-N-acetylmuramic acid kinase: HH212_04210.
(2) N-Acetylmuramic acid 6-phosphate => N-Acetylmuramate. N-Acetylmuramic acid 6-phosphate + H2O <=> N-Acetylmuramate + Orthophosphate (R11785, EC 3.1.3.105). Catalysed by N-acetyl-D-muramate 6-phosphate phosphatase: HH212_01325.
(3) N-Acetylmuramate => N-Acetylmuramic acid alpha-1-phosphate. N-Acetylmuramate + ATP <=> N-Acetylmuramic acid alpha-1-phosphate + ADP (R11024, EC 2.7.1.221). Catalysed by N-acetylmuramate 1-kinase: HH212_10245.
(4) N-Acetylmuramic acid alpha-1-phosphate => UDP-N-acetylmuramate. N-Acetylmuramic acid alpha-1-phosphate + UTP <=> UDP-N-acetylmuramate + Diphosphate (R11025, EC 2.7.7.99). Catalysed by N-acetyl-alpha-D-muramate 1-phosphate uridylyltransferase: HH212_10240.

Reaction sequence 5:
(1) alpha-D-Glucose => alpha-D-Glucose 6-phosphate. ATP + alpha-D-Glucose <=> ADP + alpha-D-Glucose 6-phosphate (R01786, EC 2.7.1.2). Catalysed by glucokinase: HH212_02570, HH212_12735, glk (HH212_12780), glk (HH212_20940), HH212_24540.
(2) alpha-D-Glucose 6-phosphate => D-Glucose 1-phosphate. D-Glucose 1-phosphate <=> alpha-D-Glucose 6-phosphate (R00959, EC 5.4.2.2). Catalysed by phosphoglucomutase: HH212_12720; phosphomannomutase / phosphoglucomutase: HH212_11775.
(3) D-Glucose 1-phosphate => UDP-glucose. UTP + D-Glucose 1-phosphate <=> Diphosphate + UDP-glucose (R00289, EC 2.7.7.9). Catalysed by UTP--glucose-1-phosphate uridylyltransferase: galU (HH212_18265).

Reaction sequence 6:
(1) D-Fructose 6-phosphate <=> D-Mannose 6-phosphate. D-Mannose 6-phosphate <=> D-Fructose 6-phosphate (R00772, EC 5.3.1.8). Catalysed by mannose-1-phosphate guanylyltransferase / mannose-6-phosphate isomerase: HH212_00895.
(2) D-Mannose 6-phosphate <=> D-Mannose 1-phosphate (R01818, EC 5.4.2.8). Catalysed by phosphomannomutase: HH212_13460; phosphomannomutase / phosphoglucomutase: HH212_11775.
(3) D-Mannose 1-phosphate => GDP-mannose. GTP + D-Mannose 1-phosphate <=> Diphosphate + GDP-mannose (R00885, EC 2.7.7.13). Catalysed by mannose-1-phosphate guanylyltransferase: HH212_00900; mannose-1-phosphate guanylyltransferase / mannose-6-phosphate isomerase: HH212_00895.

Reaction sequence 7:
(1) GDP-mannose => GDP-4-dehydro-6-deoxy-D-mannose. GDP-mannose <=> GDP-4-dehydro-6-deoxy-D-mannose + H2O (R00888, EC 4.2.1.47). Catalysed by GDPmannose 4,6-dehydratase: gmd (HH212_01005), gmd (HH212_10905).
(2) GDP-4-dehydro-6-deoxy-D-mannose => GDP-6-deoxy-D-talose. GDP-6-deoxy-D-talose + NAD+ <=> GDP-4-dehydro-6-deoxy-D-mannose + NADH + H+ (R03396, EC 1.1.1.135). Catalysed by GDP-6-deoxy-D-talose 4-dehydrogenase: HH212_10910. Alternatively: GDP-6-deoxy-D-talose + NADP+ <=> GDP-4-dehydro-6-deoxy-D-mannose + NADPH + H+ (R03398, EC 1.1.1.135). Catalysed by GDP-6-deoxy-D-talose 4-dehydrogenase: HH212_10910.

Reaction sequence 8:
(1) alpha-D-Galactose => alpha-D-Galactose 1-phosphate. ATP + alpha-D-Galactose <=> ADP + alpha-D-Galactose 1-phosphate (R01092, EC 2.7.1.6). Catalysed by galactokinase: galK (HH212_01865), galK (HH212_18980).
(2) alpha-D-Galactose 1-phosphate => UDP-alpha-D-galactose. UDP-glucose + alpha-D-Galactose 1-phosphate <=> D-Glucose 1-phosphate + UDP-alpha-D-galactose (R00955, EC 2.7.7.12). Catalysed by UDPglucose--hexose-1-phosphate uridylyltransferase: HH212_18985.

Reaction sequence 9:
(1) UDP-glucose => UDP-glucuronate. UDP-glucose + H2O + 2 NAD+ <=> UDP-glucuronate + 2 NADH + 2 H+ (R00286, EC 1.1.1.22). Catalysed by UDPglucose 6-dehydrogenase: HH212_01250, HH212_07670.
(2) UDP-glucuronate <=> UDP-D-galacturonate (R01385, EC 5.1.3.6). Catalysed by UDP-glucuronate 4-epimerase: HH212_07665.

Reaction sequence 10:
(1) UDP-glucose <=> UDP-alpha-D-galactose (R00291, EC 5.1.3.2). Catalysed by UDP-glucose 4-epimerase: galE (HH212_00905).
(2) UDP-alpha-D-galactose <=> UDP-alpha-D-galactofuranose (R00505, EC 5.4.99.9). Catalysed by UDP-galactopyranose mutase: glf (HH212_21495).

Reaction sequence 11 (genes listed for only part of it):
(1) Sedoheptulose 7-phosphate <=> D-glycero-beta-D-manno-Heptose 7-phosphate (R05645, EC 5.3.1.28). Catalysed by D-sedoheptulose 7-phosphate isomerase: HH212_08495.
(2) D-glycero-beta-D-manno-Heptose 7-phosphate => D-glycero-beta-D-manno-Heptose 1,7-bisphosphate. ATP + D-glycero-beta-D-manno-Heptose 7-phosphate <=> ADP + D-glycero-beta-D-manno-Heptose 1,7-bisphosphate (R05646, EC 2.7.1.167). Catalysed by D-glycero-beta-D-manno-heptose-7-phosphate kinase: rfaE1 (HH212_01245).
(3) D-glycero-beta-D-manno-Heptose 1,7-bisphosphate => D-glycero-beta-D-manno-Heptose 1-phosphate. D-glycero-beta-D-manno-Heptose 1,7-bisphosphate + H2O <=> D-glycero-beta-D-manno-Heptose 1-phosphate + Orthophosphate (R05647, EC 3.1.3.82). Catalysed by D-glycero-D-manno-heptose 1,7-bisphosphate phosphatase: gmhB (HH212_11805), HH212_15140.
(4) D-glycero-beta-D-manno-Heptose 1-phosphate => ADP-D-glycero-beta-D-manno-heptose. ATP + D-glycero-beta-D-manno-Heptose 1-phosphate <=> Diphosphate + ADP-D-glycero-beta-D-manno-heptose (R05644, EC 2.7.7.70). Catalysed by D-glycero-beta-D-manno-heptose 1-phosphate adenylyltransferase: HH212_03885.
(5) ADP-D-glycero-beta-D-manno-heptose => ADP-L-glycero-beta-D-manno-heptose. Reaction R05176.

Reaction sequence 12 (genes listed for only part of it):
(1) UDP-N-acetyl-alpha-D-glucosamine => UDP-N-acetyl-2-amino-2-deoxy-D-glucuronate. UDP-N-acetyl-alpha-D-glucosamine + 2 NAD+ + H2O <=> UDP-N-acetyl-2-amino-2-deoxy-D-glucuronate + 2 NADH + 2 H+ (R00421, EC 1.1.1.136). Catalysed by UDP-N-acetyl-D-glucosamine dehydrogenase: HH212_25105.
(2) UDP-N-acetyl-2-amino-2-deoxy-D-glucuronate => UDP-2-acetamido-2-deoxy-alpha-D-ribo-hex-3-uluronate. UDP-N-acetyl-2-amino-2-deoxy-D-glucuronate + NAD+ <=> UDP-2-acetamido-2-deoxy-alpha-D-ribo-hex-3-uluronate + NADH + H+ (R10140, EC 1.1.1.335). Catalysed by UDP-N-acetyl-2-amino-2-deoxyglucuronate dehydrogenase: HH212_25110.
(3) UDP-2-acetamido-2-deoxy-alpha-D-ribo-hex-3-uluronate => UDP-2-acetamido-3-amino-2,3-dideoxy-alpha-D-glucuronate. UDP-2-acetamido-2-deoxy-alpha-D-ribo-hex-3-uluronate + L-Glutamate <=> UDP-2-acetamido-3-amino-2,3-dideoxy-alpha-D-glucuronate + 2-Oxoglutarate (R10141, EC 2.6.1.98). Catalysed by UDP-2-acetamido-2-deoxy-ribo-hexuluronate aminotransferase: HH212_25120.
(4) UDP-2-acetamido-3-amino-2,3-dideoxy-alpha-D-glucuronate => UDP-2,3-diacetamido-2,3-dideoxy-alpha-D-glucuronate. Acetyl-CoA + UDP-2-acetamido-3-amino-2,3-dideoxy-alpha-D-glucuronate <=> CoA + UDP-2,3-diacetamido-2,3-dideoxy-alpha-D-glucuronate (R10100, EC 2.3.1.201). Catalysed by UDP-2-acetamido-3-amino-2,3-dideoxy-glucuronate N-acetyltransferase: HH212_25115.
(5) UDP-2,3-diacetamido-2,3-dideoxy-alpha-D-glucuronate => UDP-2,3-diacetamido-2,3-dideoxy-alpha-D-mannuronate. Reaction R09600.

Reaction sequence 13 (genes listed for only part of it):
(1) Sedoheptulose 7-phosphate <=> D-glycero-alpha-D-manno-Heptose 7-phosphate (R09769, EC 5.3.1.28). Catalysed by D-sedoheptulose 7-phosphate isomerase: HH212_08495.
(2) D-glycero-alpha-D-manno-Heptose 7-phosphate => D-glycero-alpha-D-manno-Heptose 1,7-bisphosphate. Reaction R09770.
(3) D-glycero-alpha-D-manno-Heptose 1,7-bisphosphate => D-glycero-alpha-D-manno-Heptose 1-phosphate. D-glycero-alpha-D-manno-Heptose 1,7-bisphosphate + H2O <=> D-glycero-alpha-D-manno-Heptose 1-phosphate + Orthophosphate (R09771, EC 3.1.3.83). Catalysed by D-glycero-D-manno-heptose 1,7-bisphosphate phosphatase: gmhB, HH212_15140.
(4) D-glycero-alpha-D-manno-Heptose 1-phosphate => GDP-D-glycero-alpha-D-manno-heptose. Reaction R09772.

Further reactions:
CDP-4-dehydro-6-deoxy-D-glucose => CDP-4-dehydro-3,6-dideoxy-D-glucose. CDP-4-dehydro-3,6-dideoxy-D-glucose + NAD+ + H2O <=> CDP-4-dehydro-6-deoxy-D-glucose + NADH + H+ (R03391, EC 1.17.1.1). Catalysed by CDP-4-dehydro-6-deoxyglucose reductase, E3: HH212_01775.
CDP-4-dehydro-6-deoxy-D-glucose => CDP-4-dehydro-3,6-dideoxy-D-glucose. CDP-4-dehydro-3,6-dideoxy-D-glucose + NADP+ + H2O <=> CDP-4-dehydro-6-deoxy-D-glucose + NADPH + H+ (R03392, EC 1.17.1.1). Catalysed by CDP-4-dehydro-6-deoxyglucose reductase, E3: HH212_01775.
dTDP-4-oxo-6-deoxy-D-glucose => dTDP-4-amino-4,6-dideoxy-D-galactose. dTDP-4-amino-4,6-dideoxy-D-galactose + 2-Oxoglutarate <=> dTDP-4-oxo-6-deoxy-D-glucose + L-Glutamate (R04438, EC 2.6.1.59). Catalysed by dTDP-4-amino-4,6-dideoxygalactose transaminase: rffA (HH212_13405).
GDP-4-dehydro-6-deoxy-D-mannose => GDP-L-fucose. GDP-L-fucose + NADP+ <=> GDP-4-dehydro-6-deoxy-D-mannose + NADPH + H+ (R05692, EC 1.1.1.271). Catalysed by GDP-L-fucose synthase: HH212_01000.
UDP-N-acetyl-alpha-D-glucosamine <=> UDP-N-acetyl-D-mannosamine (R00420, EC 5.1.3.14). Catalysed by UDP-N-acetylglucosamine 2-epimerase (non-hydrolysing): wecB (HH212_00915).
D-Glucose 1-phosphate => ADP-glucose. ATP + D-Glucose 1-phosphate <=> Diphosphate + ADP-glucose (R00948, EC 2.7.7.27). Catalysed by glucose-1-phosphate adenylyltransferase: glgC (HH212_17200).
alpha-D-Glucose 6-phosphate <=> D-Fructose 6-phosphate (R13199, EC 5.3.1.9). Catalysed by glucose-6-phosphate isomerase: pgi (HH212_14075).
UDP-L-arabinose <=> UDP-L-arabinofuranose (R09009, EC 5.4.99.9). Catalysed by UDP-galactopyranose mutase: glf.
N-Acetyl-D-glucosamine => N-Acetyl-alpha-D-glucosamine 1-phosphate. N-Acetyl-D-glucosamine + ATP <=> N-Acetyl-alpha-D-glucosamine 1-phosphate + ADP (R08968, EC 2.7.1.162, 2.7.1.-). Catalysed by N-acetylmuramate 1-kinase: HH212_10245.
D-Fructose => D-Fructose 6-phosphate. ATP + D-Fructose <=> ADP + D-Fructose 6-phosphate (R00760, EC 2.7.1.4). Catalysed by fructokinase: HH212_06830.

Name of this pathway: Biosynthesis of nucleotide sugars - Massilia forsythiae
KEGG pathway mfy01250
Class: Pathway map

Modules complete in this genome:
CMP-KDO biosynthesis, ribulose-5P => CMP-KDO (M00063)
UDP-Glc biosynthesis, Glc => UDP-Glc (M00549)
UDP-Gal biosynthesis, Gal => UDP-Gal (M00554)
dTDP-L-Rha biosynthesis, Glc-1P => dTDP-L-Rha (M00793)
UDP-GlcNAc biosynthesis, prokaryotes, Fru-6P => UDP-GlcNAc (M00909)
UDP-MurNAc biosynthesis, Fru-6P => UDP-MurNAc (M00995)
GDP-L-Fuc biosynthesis, GDP-Man => GDP-L-Fuc (M01016)
UDP-GlcA/GalA biosynthesis, UDP-Glc => UDP-GlcA => UDP-GalA (M00999)
UDP-MurNAc biosynthesis, anhMurNAc => UDP-MurNAc (M00996)
UDP-Galf biosynthesis, UDP-Glc => UDP-Galf (M01004)
GDP-Man biosynthesis, Fru-6P => GDP-Man (M01000)
GDP-6-deoxy-Tal biosynthesis, GDP-Man => GDP-6-deoxy-Tal (M01019)
